Transport in Parabacteroides merdae ATCC 43184
Subsystem of Parabacteroides merdae ATCC 43184 (medlocklab/iterative_pfba), a genome-scale metabolic model of Parabacteroides merdae ATCC 43184. It holds 63 reactions and 31 genes.
The model file names no subsystems; reactions are grouped by the subsystem or pathway that their identifiers have in BiGG, VMH, KEGG or MetaCyc, so a group may be only a fragment of its pathway.

- 2 H+ [cytosol] + H2 [cytosol] + Ubiquinone-8 [cytosol] -> 2 H+ [extracellular] + Ubiquinol-8 [cytosol]. hydrogenase (ubiquinone-8: 2 protons) (EC 1.18.99.1), encoded by 411477_._4_._peg_._466.
- H2O [cytosol] + ATP [cytosol] + Pb [cytosol] -> ADP [cytosol] + Phosphate [cytosol] + H+ [cytosol] + Pb [extracellular]. Lead (Pb+2) ABC transporter, encoded by 411477_._4_._peg_._182 or 411477_._4_._peg_._1975.
- PPi [cytosol] + H+ [cytosol] -> PPi [extracellular] + H+ [extracellular]. phosphate ABC transporter permease protein, encoded by 411477_._4_._peg_._2730.
- L-Proline [extracellular] + Na+ [extracellular] <-> L-Proline [cytosol] + Na+ [cytosol]. Na+/Proline-L symporter, encoded by 411477_._4_._peg_._1916.
- H2O [cytosol] + ATP [cytosol] + Cd2+ [cytosol] -> ADP [cytosol] + Phosphate [cytosol] + H+ [cytosol] + Cd2+ [extracellular]. Cadmium-translocating P-type ATPase (EC 3.6.3.3, 3.6.3.46, 3.A.3.-.-), encoded by 411477_._4_._peg_._182 or 411477_._4_._peg_._1975.
- H2O [cytosol] -> H2O [extracellular]. H2Ot5, no gene assigned.
- H+ [extracellular] + chromate [cytosol] <-> H+ [cytosol] + chromate [extracellular]. chromate transport out via proton antiport (EC 2.A.51.-.-), encoded by 411477_._4_._peg_._920 or 411477_._4_._peg_._921.
- 0.5 O2 [cytosol] + 2.5 H+ [cytosol] + Ubiquinol-8 [cytosol] -> H2O [cytosol] + 2.5 H+ [extracellular] + Ubiquinone-8 [cytosol]. cytochrome oxidase bo3 (ubiquinol-8: 2.5 protons), encoded by (411477_._4_._peg_._465 and 411477_._4_._peg_._466) or 411477_._4_._peg_._118.
- H2O [cytosol] + ATP [cytosol] + Zn2+ [extracellular] -> ADP [cytosol] + Phosphate [cytosol] + Zn2+ [cytosol] + H+ [cytosol]. zinc transport via ABC system (EC 3.A.1.15.-, 7.2.2.s), encoded by 411477_._4_._peg_._2704.
- H+ [extracellular] + Xylose [extracellular] <-> H+ [cytosol] + Xylose [cytosol]. D-xylose transport in via proton symport, encoded by 411477_._4_._peg_._828.
- H2O [cytosol] + ATP [cytosol] + Butyro-betaine [extracellular] -> ADP [cytosol] + Phosphate [cytosol] + H+ [cytosol] + Butyro-betaine [cytosol]. Butyro-betaine ABC transport, encoded by 411477_._4_._peg_._1204 and 411477_._4_._peg_._1205.
- H+ [extracellular] + Glucuronate [extracellular] <-> H+ [cytosol] + Glucuronate [cytosol]. D-glucuronate transport via proton symport, reversible (EC 2.A.1.14.-), encoded by 411477_._4_._peg_._1001 or 411477_._4_._peg_._360.
- H+ [extracellular] + XAN [extracellular] <-> H+ [cytosol] + XAN [cytosol]. Xanthine ion-coupled transport (EC 2.A.40.-.-), encoded by 411477_._4_._peg_._3291.
- H+ [extracellular] + D-Galacturonate [extracellular] <-> H+ [cytosol] + D-Galacturonate [cytosol]. D-galacturonate transport via proton symport, reversible (EC 2.A.1.14.-), encoded by 411477_._4_._peg_._1001 or 411477_._4_._peg_._360.
- H+ [extracellular] + Galactose [extracellular] <-> H+ [cytosol] + Galactose [cytosol]. D-galactose transport in via proton symport, encoded by 411477_._4_._peg_._1356.
- H2O [cytosol] + ATP [cytosol] + K+ [extracellular] -> ADP [cytosol] + Phosphate [cytosol] + H+ [cytosol] + K+ [cytosol]. K(+)-importing ATPase (EC 3.6.3.10, 3.6.3.12, 7.2.2.d), encoded by 411477_._4_._peg_._3553 or 411477_._4_._peg_._3552 or 411477_._4_._peg_._3554.
- H2O [cytosol] + ATP [cytosol] + BET [extracellular] -> ADP [cytosol] + Phosphate [cytosol] + H+ [cytosol] + BET [cytosol]. Glycine betaine transport via ABC system (EC 3.A.1.12.-), encoded by (411477_._4_._peg_._1204 and 411477_._4_._peg_._1205) or 411477_._4_._peg_._1204.
- Phosphate [cytosol] + H+ [cytosol] -> Phosphate [extracellular] + H+ [extracellular]. Inorganic phosphate transporter (EC 2.A.20.-.-), encoded by 411477_._4_._peg_._2730.
- H2O [cytosol] + ATP [cytosol] + fe3 [extracellular] -> ADP [cytosol] + Phosphate [cytosol] + H+ [cytosol] + fe3 [cytosol]. ATP phosphohydrolase (ferric-ion-transporting) (EC 3.6.3.30, 7.2.2.e), no gene assigned.
- H+ [cytosol] + Na+ [extracellular] <-> H+ [extracellular] + Na+ [cytosol]. Proton sodium antiport, encoded by 411477_._4_._peg_._2278.
- Mn2+ [extracellular] + H+ [extracellular] -> Mn2+ [cytosol] + H+ [cytosol]. manganese transport in via proton symport (EC 2.A.55.-.-), encoded by 411477_._4_._peg_._2360.
- Co2+ [cytosol] <-> Co2+ [extracellular]. cobalt transport in/out via permease (no H+), encoded by 411477_._4_._peg_._2430 or 411477_._4_._peg_._2457.
- H2O [cytosol] + ATP [cytosol] + ARSENOBETAINE [extracellular] -> ADP [cytosol] + Phosphate [cytosol] + H+ [cytosol] + ARSENOBETAINE [cytosol]. arsenobetaine transport in via ABC system, encoded by 411477_._4_._peg_._1204 and 411477_._4_._peg_._1205.
- Cl- [cytosol] <-> Cl- [extracellular]. chlorideion transport out via diffusion, encoded by 411477_._4_._peg_._2509.
- H2O [cytosol] + ATP [cytosol] + Hg2+ [cytosol] -> ADP [cytosol] + Phosphate [cytosol] + H+ [cytosol] + Hg2+ [extracellular]. Mercury (Hg+2) ABC transporter, encoded by 411477_._4_._peg_._182 or 411477_._4_._peg_._1975.
- Phosphate [extracellular] + 3 Na+ [extracellular] <-> Phosphate [cytosol] + 3 Na+ [cytosol]. phosphate transport in/out via three Na+ symporter (EC 2.A.58.-.-), encoded by 411477_._4_._peg_._223.
- 0.5 O2 [cytosol] + 2 H+ [cytosol] + Menaquinol 8 [cytosol] -> H2O [cytosol] + 2 H+ [extracellular] + Menaquinone 8 [cytosol]. cytochrome oxidase bd (menaquinol-8: 2 protons), encoded by 411477_._4_._peg_._466 or 411477_._4_._peg_._465 or 411477_._4_._peg_._118.
- H+ [extracellular] + HYXN [extracellular] <-> H+ [cytosol] + HYXN [cytosol]. Hypoxanthine ion-coupled transport, encoded by 411477_._4_._peg_._2829.
- H2O [cytosol] + ATP [cytosol] + crotonobetaine [extracellular] -> ADP [cytosol] + Phosphate [cytosol] + H+ [cytosol] + crotonobetaine [cytosol]. Crotono-betaine ABC transport, encoded by 411477_._4_._peg_._1204 and 411477_._4_._peg_._1205.
- Sulfate [extracellular] + H+ [extracellular] <-> Sulfate [cytosol] + H+ [cytosol]. sulfate transport in via proton symport (EC 2.A.53.-.-), encoded by 411477_._4_._peg_._2623.
- O2 [extracellular] <-> O2 [cytosol]. O2 transport via diffusion, no gene assigned.
- H+ [extracellular] + Uracil [extracellular] <-> H+ [cytosol] + Uracil [cytosol]. Uracil permease (EC 2.A.40.-.-), encoded by 411477_._4_._peg_._2413.
- H+ [extracellular] + L-Rhamnose [extracellular] <-> H+ [cytosol] + L-Rhamnose [cytosol]. L-rhamnose transport via proton symport, encoded by 411477_._4_._peg_._2000.
- L-Lysine [cytosol] + H+ [extracellular] <-> L-Lysine [extracellular] + H+ [cytosol]. L-lysine transport out via proton antiport reversible, encoded by 411477_._4_._peg_._427.
- CO2 [extracellular] <-> CO2 [cytosol]. CO2 transporter via diffusion, no gene assigned.
- H2O [cytosol] + Spermidine [extracellular] + ATP [cytosol] -> ADP [cytosol] + Phosphate [cytosol] + Spermidine [cytosol] + H+ [cytosol]. spermidine transport via ABC system (EC 3.6.3.31), no gene assigned.
- Myristic acid [extracellular] + H+ [extracellular] -> H+ [cytosol] + Myristic acid [cytosol]. Tetradecanoate transport via proton symport, no gene assigned.
- H2O [cytosol] + Heme [extracellular] + ATP [cytosol] -> Heme [cytosol] + H+ [cytosol] + ADP [cytosol] + Phosphate [cytosol]. Heme transport via ABC system, no gene assigned.
- H+ [extracellular] + Folate [extracellular] -> Folate [cytosol] + H+ [cytosol]. folate transport via proton simport, no gene assigned.
- H+ [extracellular] + L-Tryptophan [extracellular] -> L-Tryptophan [cytosol] + H+ [cytosol]. L-tryptophan transport in via proton symport (EC 2.A.3.1.-), no gene assigned.
- H+ [extracellular] + L-Valine [extracellular] -> L-Valine [cytosol] + H+ [cytosol]. L-valine transport in via proton symport, no gene assigned.
- 4-Hydroxybenzoate [extracellular] + H+ [extracellular] -> H+ [cytosol] + 4-Hydroxybenzoate [cytosol]. 4-Hydroxybenzoate transport via proton symport, no gene assigned.
- H+ [extracellular] + L-Arginine [extracellular] -> H+ [cytosol] + L-Arginine [cytosol]. ARGt2, no gene assigned.
- Menaquinone 7 [extracellular] -> Menaquinone 7 [cytosol]. Menaquinone transport, no gene assigned.
- H2O [cytosol] + gly-asn-L [extracellular] + ATP [cytosol] -> H+ [cytosol] + Phosphate [cytosol] + ADP [cytosol] + gly-asn-L [cytosol]. Dipeptide transport via ABC system (gly-asn) (EC 3.A.1.5.-), no gene assigned.
- Lanosterol [extracellular] -> Lanosterol [cytosol]. ATP-dependent permease AUS1, no gene assigned.
- CoA [extracellular] -> CoA [cytosol]. CoA transporter, no gene assigned.
- H+ [extracellular] + Thiamin [extracellular] -> H+ [cytosol] + Thiamin [cytosol]. Thiamine transporter, no gene assigned.
- L-Isoleucine [extracellular] + H+ [extracellular] -> L-Isoleucine [cytosol] + H+ [cytosol]. Branched chain amino acid:H+ symporter (Isoleucine), no gene assigned.
- Ala-Leu [extracellular] + H2O [cytosol] + ATP [cytosol] -> Ala-Leu [cytosol] + ADP [cytosol] + Phosphate [cytosol] + H+ [cytosol]. oligopeptide-transporting ATPase (EC 3.6.3.23, 3.A.1.5.-), no gene assigned.
- ATP [cytosol] + Gly-Tyr [extracellular] + H2O [cytosol] -> Gly-Tyr [cytosol] + H+ [cytosol] + Phosphate [cytosol] + ADP [cytosol]. Gly-Try ABC transporters (EC 3.A.1.5.-), no gene assigned.
- Oxidized glutathione [extracellular] -> Oxidized glutathione [cytosol]. oxidized glutathione irreversible uniport, no gene assigned.
- Palmitate [extracellular] + H+ [extracellular] -> H+ [cytosol] + Palmitate [cytosol]. Hexadecanoate transport via proton symport, no gene assigned.
- H2O [cytosol] + Ala-His [extracellular] + ATP [cytosol] -> H+ [cytosol] + Ala-His [cytosol] + ADP [cytosol] + Phosphate [cytosol]. oligopeptide-transporting ATPase (EC 3.6.3.23, 3.A.1.5.-), no gene assigned.
- H2O [cytosol] + Gly-Met [extracellular] + ATP [cytosol] -> ADP [cytosol] + Phosphate [cytosol] + H+ [cytosol] + Gly-Met [cytosol]. oligopeptide-transporting ATPase (EC 3.6.3.23, 3.A.1.5.-), no gene assigned.
- Ca2+ [extracellular] + H+ [cytosol] -> Ca2+ [cytosol] + H+ [extracellular]. calcium transport in/out via proton antiporter (EC 2.A.19.-.-), no gene assigned.
- H+ [extracellular] + ocdca [extracellular] -> ocdca [cytosol] + H+ [cytosol]. Octadecanoate transport via proton symport, no gene assigned.
- Cys-Gly [extracellular] + ATP [cytosol] + H2O [cytosol] -> Cys-Gly [cytosol] + ADP [cytosol] + Phosphate [cytosol] + H+ [cytosol]. oligopeptide-transporting ATPase (EC 3.6.3.23, 3.A.1.5.-), no gene assigned.
- H2O [cytosol] + Gly-Phe [extracellular] + ATP [cytosol] -> H+ [cytosol] + ADP [cytosol] + Phosphate [cytosol] + Gly-Phe [cytosol]. Gly-Phe ABC transporters (EC 3.A.1.5.-), no gene assigned.
- H2O [cytosol] + ATP [cytosol] + Cu2+ [extracellular] -> ADP [cytosol] + Phosphate [cytosol] + Cu2+ [cytosol] + H+ [cytosol]. Copper transport via ABC system, encoded by 411477_._4_._peg_._182 or 411477_._4_._peg_._1975.
- H2O [cytosol] + ATP [cytosol] + Cu2+ [cytosol] -> ADP [cytosol] + Phosphate [cytosol] + Cu2+ [extracellular] + H+ [cytosol]. Copper-transporting ATPase (EC 3.6.3.-, 3.6.3.4, 3.A.3.-.-), encoded by 411477_._4_._peg_._182 or 411477_._4_._peg_._1975.
- H2O [cytosol] + ATP [cytosol] + Mg [extracellular] -> ADP [cytosol] + Phosphate [cytosol] + H+ [cytosol] + Mg [cytosol]. Mg2+-importing ATPase (EC 3.6.3.2, 7.2.2.m), no gene assigned.
- Mg [cytosol] <-> Mg [extracellular]. magnesium transport in/out via permease (no H+) (EC 1.A.35.-.-), encoded by 411477_._4_._peg_._2430 or 411477_._4_._peg_._2457.

Genes: 411477_._4_._peg_._466, 411477_._4_._peg_._182, 411477_._4_._peg_._1975, 411477_._4_._peg_._2730, 411477_._4_._peg_._1916, 411477_._4_._peg_._920, 411477_._4_._peg_._921, 411477_._4_._peg_._465, 411477_._4_._peg_._118, 411477_._4_._peg_._2704, 411477_._4_._peg_._828, 411477_._4_._peg_._1204, 411477_._4_._peg_._1205, 411477_._4_._peg_._1001, 411477_._4_._peg_._360, 411477_._4_._peg_._3291, 411477_._4_._peg_._1356, 411477_._4_._peg_._3553, 411477_._4_._peg_._3552, 411477_._4_._peg_._3554, 411477_._4_._peg_._2278, 411477_._4_._peg_._2360, 411477_._4_._peg_._2430, 411477_._4_._peg_._2457, 411477_._4_._peg_._2509, 411477_._4_._peg_._223, 411477_._4_._peg_._2829, 411477_._4_._peg_._2623, 411477_._4_._peg_._2413, 411477_._4_._peg_._2000, 411477_._4_._peg_._427